A KEGG organism pathway
Organism: Saccharolobus solfataricus 98/2 (Prokaryotes > Archaea > Thermoproteota > Saccharolobus)
Genes are placed on KEGG's reference pathway by orthology. The organism may not use every step.

Genes:
- Ssol_1059: TOPRIM domain protein [K02316; EC 2.7.7.101]
- Ssol_0193: ribonuclease HII [K03470; EC 3.1.26.4]
- Ssol_1060: DNA-directed DNA polymerase [K02319; EC 2.7.7.7]
- Ssol_1620: DNA-directed DNA polymerase [K02319; EC 2.7.7.7]
- Ssol_2300: DNA polymerase B region [K02319; EC 2.7.7.7]
- Ssol_1834: MCM family protein [K10726; EC 5.6.2.3]
- Ssol_2019: DNA primase small subunit [K02683; EC 2.7.7.102]
- Ssol_1625: DNA primase, large subunit [K18882]
- Ssol_1375: proliferating cell nuclear antigen-like protein protein [K04802]
- Ssol_1383: proliferating cell nuclear antigen PcnA [K04802]
- Ssol_2018: proliferating cell nuclear antigen PcnA [K04802]
- Ssol_1827: Replication factor C [K04801]
- Ssol_1828: AAA ATPase central domain protein [K04800]
- Ssol_1158: flap structure-specific endonuclease [K04799; EC 3.1.-.-]
- Ssol_1170: DNA ligase I, ATP-dependent Dnl1 [K10747; EC 6.5.1.1, 6.5.1.6, 6.5.1.7]

Name of this pathway: DNA replication - Saccharolobus solfataricus 98/2
KEGG pathway sol03030
Class: Genetic Information Processing > Replication and repair
